1249650.3 (emmamglass/Bacterial_Pathogens_GENRE_Database): genome-scale metabolic model of Ehrlichia chaffeensis str. West Paces
File 1249650.3.sbml in the GitHub repository emmamglass/Bacterial_Pathogens_GENRE_Database.

The model has 740 reactions, 827 metabolites and 344 genes. Metabolites by compartment: cytosol 780, extracellular 47.
The model file names no subsystems; reactions are grouped by the subsystem or pathway that their identifiers have in BiGG, VMH, KEGG or MetaCyc, so a group may be only a fragment of its pathway.

Subsystems (reactions, genes):
- Reactions with no subsystem: 123, 55
- Purine metabolism: 50, 48
- Exchange and demand reactions: 48, 0
- Transport: 45, 0
- Fatty acid biosynthesis: 40, 7
- Pyrimidine metabolism: 37, 38
- Aminoacyl-tRNA biosynthesis: 21, 23
- Metabolism of xenobiotics by cytochrome P450: 20, 2
- Porphyrin and chlorophyll metabolism: 18, 19
- Arginine and proline metabolism: 16, 9
- Ubiquinone and other terpenoid-quinone biosynthesis: 16, 8
- Alanine, aspartate and glutamate metabolism: 14, 13
- Glycolysis / Gluconeogenesis: 13, 14
- Fatty acid elongation: 13, 2
- Folate biosynthesis: 12, 6
- Citrate cycle (TCA cycle): 12, 13
- Pentose phosphate pathway: 11, 8
- Vitamin B6 metabolism: 10, 5
- Glycine, serine and threonine metabolism: 10, 11
- Terpenoid backbone biosynthesis: 10, 9
- Valine, leucine and isoleucine degradation: 10, 4
- Glycerophospholipid metabolism: 9, 9
- Nicotinate and nicotinamide metabolism: 9, 8
- Riboflavin metabolism: 9, 7
- Thiamine metabolism: 8, 7
- Nitrogen metabolism: 8, 8
- Pantothenate and CoA biosynthesis: 8, 7
- Lysine biosynthesis: 8, 9
- Cysteine and methionine metabolism: 8, 6
- One carbon pool by folate: 6, 7
- Selenocompound metabolism: 6, 10
- Amino sugar and nucleotide sugar metabolism: 6, 3
- Biotin metabolism: 6, 7
- Glutathione metabolism: 5, 5
- Methane metabolism: 4, 4
- Phenylalanine metabolism: 4, 4
- Drug metabolism - cytochrome P450: 4, 2
- Glycerolipid metabolism: 3, 4
- Pyruvate metabolism: 3, 3
- Benzoate degradation: 3, 3
- Glyoxylate and dicarboxylate metabolism: 3, 5
- Inositol phosphate metabolism: 3, 1
- Fatty Acid Degradation: 3, 3
- beta-Alanine metabolism: 3, 3
- Monoterpenoid biosynthesis: 3, 1
- Lysine degradation: 3, 2
- Drug metabolism - other enzymes: 2, 3
- Histidine metabolism: 2, 1
- Starch and sucrose metabolism: 2, 1
- Carbon fixation in photosynthetic organisms: 2, 2
- Fructose and mannose metabolism: 2, 2
- Tryptophan metabolism: 2, 2
- Lipoic acid metabolism: 2, 2
- Naphthalene degradation: 2, 1
- Tropane, piperidine and pyridine alkaloid biosynthesis: 2, 0
- Biosynthesis of unsaturated fatty acids: 1, 2
- Peptidoglycan biosynthesis: 1, 3
- superpathway of seleno-compound metabolism: 1, 1
- pyruvate fermentation to acetate and lactate I: 1, 5
- Streptomycin biosynthesis: 1, 1
- Chlorocyclohexane and chlorobenzene degradation: 1, 1
- superpathway of cytosolic glycolysis (plants), pyruvate dehydrogenase and TCA cycle: 1, 4
- Biosynthesis of ansamycins: 1, 1
- Styrene degradation: 1, 1
- Aminobenzoate degradation: 1, 1
- C5-Branched dibasic acid metabolism: 1, 2
- D-Alanine metabolism: 1, 1
- Limonene and pinene degradation: 1, 1
- gallate degradation II: 1, 1
- Zeatin biosynthesis: 1, 1
- Phenylalanine, tyrosine and tryptophan biosynthesis: 1, 1
- Phenylpropanoid biosynthesis: 1, 1
- Lipopolysaccharide biosynthesis: 1, 1
- Butanoate metabolism: 1, 1
- Chloroalkane and chloroalkene degradation: 1, 1
- Tyrosine metabolism: 1, 1
- Retinol metabolism: 1, 1
- Galactose metabolism: 1, 1
- Steroid degradation: 1, 1
- molybdenum cofactor biosynthesis: 1, 2
- unsaturated, even numbered fatty acid beta-oxidation: 1, 1
- superpathway of chorismate metabolism: 1, 0
- L-proline biosynthesis II (from arginine): 1, 0
- nitrite-dependent anaerobic methane oxidation: 1, 0
- lovastatin biosynthesis: 1, 0
- holomycin biosynthesis: 1, 0
- archaetidylserine and archaetidylethanolamine biosynthesis: 1, 0
- stearate biosynthesis III (fungi): 1, 0
- L-tyrosine degradation III: 1, 0
- superpathway of coenzyme A biosynthesis III (mammals): 1, 0
- phosphinothricin tripeptide biosynthesis: 1, 0
- phosalacine biosynthesis: 1, 0
- L-phenylalanine degradation III: 1, 0

Biomass reaction Biomass Reaction: 0.4 Protein biosynthesis + 0.15 RNA transcription + 0.05 DNA replication + 0.05 Lipid + 0.2 Cofactor Pool + 20 H2O + 20 ATP => Biomass + 20 ADP + 20 Phosphate